One subsystem of Path2Models BMID000000141619, a genome-scale metabolic model of Amycolicicoccus subflavus (strain DSM 45089 / DQS3-9A1): 18 reactions and 26 genes.
The model assigns no subsystems; reactions are grouped by the KEGG pathway of their KEGG reaction, so a group may be only a fragment of its pathway. Arrows are two-way because the pipeline did not curate directions.

- D-fructofuranose 1,6-bisphosphate(4-) <=> D-glyceraldehyde 3-phosphate + glycerone phosphate in the intracellular. D-fructose-1,6-bisphosphate D-glyceraldehyde-3-phosphate-lyase (glycerone-phosphate-forming) (EC 4.1.2.13), encoded by AS9A_4059 or MetaCyc_GH9R_4097_MONOMER.
- glycerone phosphate <=> D-glyceraldehyde 3-phosphate in the intracellular. D-glyceraldehyde-3-phosphate aldose-ketose-isomerase (EC 5.3.1.1), encoded by AS9A_1890 or MetaCyc_GH9R_1922_MONOMER.
- D-glyceraldehyde + glycerone phosphate <=> D-fructofuranose 1-phosphate(2-) in the intracellular. D-Fructose 1-phosphate D-glyceraldehyde-3-phosphate-lyase (EC 4.1.2.13), encoded by AS9A_4059 or MetaCyc_GH9R_4097_MONOMER.
- 2 H(+) + Protein histidine + D-fructofuranose 1-phosphate(2-) <=> beta-D-fructofuranose + Protein N(pi)-phospho-L-histidine in the intracellular. Protein-N(pai)-phosphohistidine:sugar N(pai)-phosphotransferase (EC 2.7.1.69), encoded by AS9A_0291 or AS9A_0292 or AS9A_4381.
- H(+) + NADH(2-) + beta-D-fructofuranose <=> D-glucitol + NAD(+) in the intracellular. D-Glucitol:NAD+ 2-oxidoreductase (EC 1.1.1.12, 1.1.1.14, 1.1.1.15, 1.1.1.9), encoded by AS9A_4399.
- H(+) + NADH(2-) + beta-D-fructofuranose <=> D-mannitol + NAD(+) in the intracellular. D-Mannitol:NAD+ 2-oxidoreductase (EC 1.1.1.11, 1.1.1.67), encoded by AS9A_4400.
- H(+) + ADP + beta-D-fructofuranose 6-phosphate(2-) <=> beta-D-fructofuranose + ATP in the intracellular. ATP:D-fructose 6-phosphotransferase (EC 2.7.1.1, 2.7.1.4), encoded by AS9A_2636.
- H(+) + ADP + D-fructofuranose 1-phosphate(2-) <=> beta-D-fructofuranose + ATP in the intracellular. ATP:D-fructose 1-phosphotransferase (EC 2.7.1.3), encoded by AS9A_0291 or AS9A_0292 or AS9A_4381.
- H(+) + D-fructofuranose 1,6-bisphosphate(4-) + ADP <=> ATP + D-fructofuranose 1-phosphate(2-) in the intracellular. ATP:D-fructose-1-phosphate 6-phosphotransferase (EC 2.7.1.56), encoded by AS9A_0293 or MetaCyc_GH9R_301_MONOMER.
- H(+) + D-fructofuranose 1,6-bisphosphate(4-) + ADP <=> ATP + beta-D-fructofuranose 6-phosphate(2-) in the intracellular. ATP:D-fructose-6-phosphate 1-phosphotransferase (EC 2.7.1.11), encoded by AS9A_2575 or AS9A_3202 or AS9A_3403 or MetaCyc_GH9R_2607_MONOMER or MetaCyc_GH9R_3235_MONOMER.
- H2O + D-fructofuranose 1,6-bisphosphate(4-) <=> beta-D-fructofuranose 6-phosphate(2-) + phosphate in the intracellular. D-Fructose-1,6-bisphosphate 1-phosphohydrolase (EC 3.1.3.11), encoded by AS9A_3403 or AS9A_2575 or AS9A_3202 or MetaCyc_GH9R_3438_MONOMER.
- beta-D-fructofuranose 6-phosphate(2-) <=> D-mannopyranose 6-phosphate(2-) in the intracellular. D-mannose-6-phosphate aldose-ketose-isomerase (EC 5.3.1.8), encoded by AS9A_3800 or MetaCyc_GH9R_3840_MONOMER.
- alpha-D-mannose 1-phosphate(2-) <=> D-mannopyranose 6-phosphate(2-) in the intracellular. D-mannose 6-phosphate 1,6-phosphomutase (EC 5.4.2.8), encoded by AS9A_3802 or AS9A_3862 or MetaCyc_GH9R_3842_MONOMER.
- H(+) + D-fructofuranose 1,6-bisphosphate(4-) + phosphate <=> diphosphate(3-) + beta-D-fructofuranose 6-phosphate(2-) in the intracellular. diphosphate:D-fructose-6-phosphate 1-phosphotransferase (EC 2.7.1.90), encoded by AS9A_2575 or AS9A_3202 or AS9A_3403 or MetaCyc_GH9R_2607_MONOMER or MetaCyc_GH9R_3235_MONOMER.
- H2O + beta-D-fructofuranose 2,6-bisphosphate(4-) <=> beta-D-fructofuranose 6-phosphate(2-) + phosphate in the intracellular. beta-D-fructose-2,6-bisphosphate 2-phosphohydrolase (EC 3.1.3.25, 3.1.3.46), encoded by MetaCyc_GH9R_2916_MONOMER.
- H(+) + GTP + alpha-D-mannose 1-phosphate(2-) <=> diphosphate(3-) + GDP-alpha-D-mannose in the intracellular. GTP:alpha-D-mannose-1-phosphate guanylyltransferase (EC 2.7.7.13), encoded by AS9A_3813 or MetaCyc_GH9R_3853_MONOMER.
- H(+) + GDP-alpha-D-mannose + phosphate <=> H(+) + GDP(2-) + alpha-D-mannose 1-phosphate(2-) in the intracellular. GDP:D-mannose-1-phosphate guanylyltransferase (EC 2.7.7.22), encoded by AS9A_3813 or MetaCyc_GH9R_3853_MONOMER.
- L-rhamnofuranose <=> L-rhamnopyranose in the intracellular. R02438, no gene assigned.

Subsystem: Fructose and mannose metabolism